A KEGG organism pathway
Organism: Chlamydia psittaci 01DC12 (Prokaryotes > Bacteria > Chlamydiota > Chlamydia)
Projected from a reference pathway through KEGG orthologs, so not all of it need apply to this organism.

## Reactions
5'-Methylthioadenosine => S-Methyl-5-thio-D-ribose 1-phosphate. 5'-Methylthioadenosine + Orthophosphate <=> Adenine + S-Methyl-5-thio-D-ribose 1-phosphate (R01402, EC 2.4.2.28). Catalysed by purine-nucleoside/S-methyl-5'-thioadenosine phosphorylase / adenosine deaminase: BN356_4181.
L-Aspartate => 4-Phospho-L-aspartate. ATP + L-Aspartate <=> ADP + 4-Phospho-L-aspartate (R00480, EC 2.7.2.4). Catalysed by aspartate kinase: lysC (BN356_6991).
4-Phospho-L-aspartate => L-Aspartate 4-semialdehyde. L-Aspartate 4-semialdehyde + Orthophosphate + NADP+ <=> 4-Phospho-L-aspartate + NADPH + H+ (R02291, EC 1.2.1.11). Catalysed by aspartate-semialdehyde dehydrogenase: asd (BN356_7001).
3-Sulfino-L-alanine => 3-Sulfinylpyruvate. 3-Sulfino-L-alanine + 2-Oxoglutarate <=> 3-Sulfinylpyruvate + L-Glutamate (R02619, EC 2.6.1.1). Catalysed by aspartate aminotransferase: BN356_0051.
L-Cysteine <=> Mercaptopyruvate. L-Cysteine + 2-Oxoglutarate <=> Mercaptopyruvate + Glutamate (R00896, EC 2.6.1.1). Catalysed by aspartate aminotransferase: BN356_0051.
L-Cysteate <=> 3-Sulfopyruvate. L-Cysteate + 2-Oxoglutarate <=> 3-Sulfopyruvate + L-Glutamate (R02433, EC 2.6.1.1). Catalysed by aspartate aminotransferase: BN356_0051.
(2R)-3-Sulfolactate <=> 3-Sulfopyruvate. (2R)-3-Sulfolactate + NAD+ <=> 3-Sulfopyruvate + NADH + H+ (R07136, EC 1.1.1.37). Catalysed by malate dehydrogenase: BN356_7221.

The pathway described above: Cysteine and methionine metabolism - Chlamydia psittaci 01DC12
KEGG pathway cpsd00270
Class: Metabolism > Amino acid metabolism
